A KEGG organism pathway
Organism: Arthrobacter alpinus R3.8 (Prokaryotes > Bacteria > Actinomycetota > Arthrobacter)
The steps and any description are KEGG's general ones. This genome's genes are matched to them by orthology.

## Reaction sequence 1
(1) D-Galactose <=> alpha-D-Galactose (R10619, EC 5.1.3.3). Catalysed by aldose 1-epimerase: AOC05_02430.
(2) alpha-D-Galactose => alpha-D-Galactose 1-phosphate. ATP + alpha-D-Galactose <=> ADP + alpha-D-Galactose 1-phosphate (R01092, EC 2.7.1.6). Catalysed by galactokinase: AOC05_02415.
(3) alpha-D-Galactose 1-phosphate + UDP-glucose <=> UDP-alpha-D-galactose + D-Glucose 1-phosphate. UDP-glucose + alpha-D-Galactose 1-phosphate <=> D-Glucose 1-phosphate + UDP-alpha-D-galactose (R00955, EC 2.7.7.12). Catalysed by UDPglucose--hexose-1-phosphate uridylyltransferase: AOC05_02420.
(4) UDP-alpha-D-galactose <=> UDP-glucose. UDP-glucose <=> UDP-alpha-D-galactose (R00291, EC 5.1.3.2). Catalysed by UDP-glucose 4-epimerase: AOC05_10730, AOC05_10770.

## Further reactions
- UDP-alpha-D-galactose <=> UDP-alpha-D-galactofuranose (R00505, EC 5.4.99.9). Catalysed by UDP-galactopyranose mutase: AOC05_10825.
- D-Galactonate => 2-Dehydro-3-deoxy-D-galactonate. D-Galactonate <=> 2-Dehydro-3-deoxy-D-galactonate + H2O (R03033, EC 4.2.1.6). Catalysed by galactonate dehydratase: AOC05_16795.
- D-Tagatose 6-phosphate <=> D-Tagatose 1,6-bisphosphate. D-Tagatose 6-phosphate + ATP <=> D-Tagatose 1,6-bisphosphate + ADP (R03236, EC 2.7.1.11). Catalysed by 6-phosphofructokinase 2: AOC05_05820; ATP-dependent phosphofructokinase / diphosphate-dependent phosphofructokinase: AOC05_12945.
- D-Tagatose 6-phosphate <=> D-Tagatose 1,6-bisphosphate. CTP + D-Tagatose 6-phosphate <=> CDP + D-Tagatose 1,6-bisphosphate (R03237, EC 2.7.1.11). Catalysed by 6-phosphofructokinase 2: AOC05_05820.
- D-Tagatose 6-phosphate <=> D-Tagatose 1,6-bisphosphate. UTP + D-Tagatose 6-phosphate <=> UDP + D-Tagatose 1,6-bisphosphate (R03238, EC 2.7.1.11). Catalysed by 6-phosphofructokinase 2: AOC05_05820.
- D-Tagatose 6-phosphate <=> D-Tagatose 1,6-bisphosphate. ITP + D-Tagatose 6-phosphate <=> IDP + D-Tagatose 1,6-bisphosphate (R03239, EC 2.7.1.11). Catalysed by 6-phosphofructokinase 2: AOC05_05820.
- alpha-D-Glucose <=> alpha-D-Glucose 6-phosphate. ATP + alpha-D-Glucose <=> ADP + alpha-D-Glucose 6-phosphate (R01786, EC 2.7.1.2). Catalysed by glucokinase: AOC05_03295, AOC05_00740, AOC05_18260.
- Galactan => D-Galactose. Galactan + H2O <=> D-Galactose + Galactan (R01105, EC 3.2.1.23). Catalysed by beta-galactosidase: AOC05_12040.
- Sucrose => D-Glucose + D-Fructose. Sucrose + H2O <=> D-Fructose + D-Glucose (R00801, EC 3.2.1.20). Catalysed by alpha-glucosidase: AOC05_12570, AOC05_00115, AOC05_00460.
- D-Glucose 1-phosphate <=> UDP-glucose. UTP + D-Glucose 1-phosphate <=> Diphosphate + UDP-glucose (R00289, EC 2.7.7.9). Catalysed by UTP--glucose-1-phosphate uridylyltransferase: AOC05_12380.
- D-Glucose 1-phosphate <=> alpha-D-Glucose 6-phosphate (R00959, EC 5.4.2.2). Catalysed by phosphoglucomutase: AOC05_16180.

The pathway described above: Galactose metabolism - Arthrobacter alpinus R3.8
KEGG pathway aaq00052
Class: Metabolism > Carbohydrate metabolism

## Modules complete in this genome
- Galactose degradation, Leloir pathway, galactose => alpha-D-glucose-1P (M00632)
- UDP-Gal biosynthesis, Gal => UDP-Gal (M00554)
- UDP-Galf biosynthesis, UDP-Glc => UDP-Galf (M01004)
